Arginine and proline metabolism in Escherichia coli KTE49
Subsystem of AGORA2 Escherichia coli KTE49, a genome-scale metabolic model of Escherichia coli KTE49, version 2.01. It holds 47 reactions and 78 genes.

reaction | equation | compartment | EC | gene rule | PMID
1P4H2CBXLAH: 1-Pyrroline-4-hydroxy-2-carboxylate aminohydrolase (decyclizing) | 1-Pyrroline-4-hydroxy-2-carboxylate + H2O + H+ ⇌ 2,5-Dioxopentanoate + Ammonium | cytosol | 3.5.4.22 | A1S7_RS19175 | -
5DOAN: 5-deoxyadenosine nuclosidase | 5-Deoxyadenosine + H2O → 5-deoxyribose + Adenine | cytosol | - | - | -
ACONMT: Trans-aconitate methyltransferase | trans-Aconitate + S-Adenosyl-L-methionine → E-3-carboxy-2-pentenedioate 6-methyl ester + S-Adenosyl-L-homocysteine | cytosol | 2.1.1.144 | WP_001286537.1 or A1S7_RS13295 | -
MBPAOMT: S-Adenosyl-L-methionine:[myelin-basic-protein]-arginine N-omega methyltransferase | S-Adenosyl-L-methionine + [Myeline basic protein] L-arginine ⇌ S-Adenosyl-L-homocysteine + H+ + [Myeline basic protein] N(omega)-methyl-L-arginine | cytosol | - | WP_000095941.1 | -
ACOTA: acetylornithine transaminase | N(2)-acetyl-L-ornithine + 2-Oxoglutarate ⇌ 2-acetamido-5-oxopentanoate + L-glutamate | cytosol | 2.6.1.11 | 1182656.3.5115_7.peg | -
GLU5K: glutamate 5-kinase | ATP + L-glutamate → ADP + L-Glutamate 5-phosphate | cytosol | 2.7.2.11 | 1182656.3.992.peg | -
G5SDr: Glutamate-5-semialdehyde dehydrogenase, reversible | L-Glutamate 5-phosphate + H+ + NADPH ⇌ L-Glutamate 5-semialdehyde + NADP+ + phosphate | cytosol | 1.2.1.41 | 1182656.3.993.peg | -
ORNTAC: ornithine transacetylase | N(2)-acetyl-L-ornithine + L-glutamate ⇌ N-acetyl-L-glutamate(2-) + Ornithine | cytosol | 2.3.1.35 | 1182656.3.5114_17.peg | -
ACGK: acetylglutamate kinase | N-acetyl-L-glutamate(2-) + ATP → N-acetyl-L-gamma-glutamyl phosphate(3-) + ADP | cytosol | 2.7.2.8 | (WP_015675033.1 or A1S7_RS00265) or (A1S7_RS00265 or WP_015675033.1) | -
ARGAMDTR: L-Arginine:glycine amidinotransferase | 4-Aminobutanoate + L-arginine ⇌ 4-Guanidinobutanoate + Ornithine | cytosol | - | A1S7_RS08180 or A1S7_RS17290 or A1S7_RS21170 or A1S7_RS00325 | -
4GBTAH: 4-Guanidinobutanoate amidinohydrolase | 4-Guanidinobutanoate + H2O ⇌ 4-Aminobutanoate + Urea | cytosol | - | A1S7_RS19475 or WP_001295811.1 | -
ADMDC: Adenosylmethionine Decarboxylase | S-Adenosyl-L-methionine + H+ → S-Adenosylmethioninamine + CO2 | cytosol | 4.1.1.50 | A1S7_RS20580 | -
ALPHNH: allophanate hydrolase | Allophanate + H2O + 3 H+ → 2 CO2 + 2 Ammonium | cytosol | 3.5.1.54 | A1S7_RS17850 and A1S7_RS17845 | -
AMID: amidase | 4-Guanidinobutanamide + H2O → 4-Guanidinobutanoate + Ammonium | cytosol | 3.5.1.4 | A1S7_RS20095 | -
AMID2: amidase | H2O + 2-Phenylacetamide → Ammonium + phenylacetate | cytosol | 3.5.1.4 | A1S7_RS20095 | -
AMID4: amidase | Acetamide + H2O → Acetate + Ammonium | cytosol | 3.5.1.4 | A1S7_RS20095 | -
AMID5: amidase | Acrylamide + H2O → acrylate + Ammonium | cytosol | 3.5.1.4 | A1S7_RS20095 | -
ARGDA: Arginine deiminase | L-arginine + H2O → L-citrulline + Ammonium | cytosol | 3.5.3.6 | (WP_000410951.1 or A1S7_RS24175) or (A1S7_RS24175 or WP_000410951.1) | -
ARGDC: arginine decarboxylase | L-arginine + H+ → agmatinium(2+) + CO2 | cytosol | 4.1.1.19 | A1S7_RS22815 or A1S7_RS05985 or (WP_000978629.1 or WP_001295380.1) | -
AGMT: agmatinase | agmatinium(2+) + H2O → Putrescine + Urea | cytosol | 3.5.3.11 | WP_000105562.1 or A1S7_RS05995 | -
PSCNABT: Spermidine:putrescine 4-aminobutyltransferase | Putrescine + Spermidine ⇌ trimethylenediaminium + Homospermidine | cytosol | - | WP_000197203.1 or A1S7_RS00370 | -
PTRCABT: Putrescine:putrescine 4-aminobutyltransferase (ammonia-forming) | 2 Putrescine ⇌ Homospermidine + Ammonium | cytosol | - | WP_000197203.1 or A1S7_RS00370 | -
PTRCTA: Putrescine Transaminase | 2-Oxoglutarate + Putrescine → 4-Aminobutanal + L-glutamate | cytosol | 2.6.1.29 | A1S7_RS04885 or WP_001297164.1 | -
ARGR: Arginine racemase | L-arginine ⇌ D-arginine | cytosol | - | A1S7_RS08695 or A1S7_RS01025 | -
AST: Arginine succinyltransferase | L-arginine + Succinyl-CoA → CoA + H+ + N2-Succinyl-L-arginine | cytosol | 2.3.1.109 | A1S7_RS12370 or WP_000989435.1 | -
SADH: Succinylarginine dihydrolase | 2 H2O + 2 H+ + N2-Succinyl-L-arginine → CO2 + 2 Ammonium + N2-Succinyl-L-ornithine | cytosol | 2.6.1.69 | (WP_000994985.1 or A1S7_RS12380) or (A1S7_RS24175 or WP_000410951.1) | -
SOTA: Succinylornithine transaminase | 2-Oxoglutarate + N2-Succinyl-L-ornithine → L-glutamate + N2-Succinyl-L-glutamate 5-semialdehyde | cytosol | 2.6.1.81 | A1S7_RS12365 | -
SGSAD: Succinylglutamic semialdehyde dehydrogenase | H2O + NAD+ + N2-Succinyl-L-glutamate 5-semialdehyde → 2 H+ + NADH + N2-Succinyl-L-glutamate | cytosol | 1.2.1.71 | A1S7_RS12375 | -
SGDS: Succinylglutamate desuccinylase | H2O + N2-Succinyl-L-glutamate → L-glutamate + Succinate | cytosol | 3.5.1.96 | (WP_000368514.1 or A1S7_RS12385) or (A1S7_RS12385 or WP_000368514.1) | -
CBMKr: Carbamate kinase | ATP + CO2 + Ammonium ⇌ ADP + Carbamoyl phosphate + 2 H+ | cytosol | 2.7.2.2 | A1S7_RS18655 or WP_000240546.1 or A1S7_RS01155 or WP_000037984.1 or WP_000855408.1 or WP_000440183.1 or A1S7_RS19530 or WP_000661636.1 or A1S7_RS24180 | -
ACOCT: N-acetylornithine carbamoyltransferase | N(2)-acetyl-L-ornithine + Carbamoyl phosphate → N-Acetyl-L-citrulline + phosphate | cytosol | 2.1.3.9 | WP_000087313.1 or A1S7_RS06005 or WP_001088086.1 or WP_001246063.1 or WP_000098615.1 or A1S7_RS01180 or A1S7_RS08175 or WP_001070509.1 | -
CRTNIH: Creatinine iminohydrolase | creatinine + H2O + H+ ⇌ N-Methylhydantoin + Ammonium | cytosol | - | A1S7_RS14045 or WP_001176294.1 | -
EHGLAT: L-Erythro-4-Hydroxyglutamate:2-Oxoglutarate Aminotransferase | 2-Oxoglutarate + erythro-4-hydroxy-L-glutamate(1-) → 4-hydroxy-2-oxoglutarate(2-) + L-glutamate | cytosol | 2.6.1.1 | WP_000462681.1 or A1S7_RS16290 | -
DDPGA: 2-dehydro-3-deoxy-phosphogluconate aldolase | 4-hydroxy-2-oxoglutarate(2-) ⇌ glyoxylate + Pyruvate | cytosol | 4.1.2.14 | (A1S7_RS11895 and A1S7_RS11895) or A1S7_RS11895 | -
GGGABADr: gamma-glutamyl-gamma aminobutyric acid dehydrogenase | gamma-glutamyl-gamma-butyraldehyde + H2O + NADP+ ⇌ gamma-glutamyl-gamma aminobutyric acid + 2 H+ + NADPH | cytosol | 1.2.1.- | WP_000799949.1 or WP_001289165.1 or A1S7_RS03190 | -
GGGABARr: Gamma-glutamyl-gamma aminobutyric acid dehydrogenase, NAD | gamma-glutamyl-gamma-butyraldehyde + H2O + NAD+ ⇌ gamma-glutamyl-gamma aminobutyric acid + 2 H+ + NADH | cytosol | 1.2.1.- | A1S7_RS03190 or WP_000799949.1 or WP_001289165.1 | -
MTAN: methylthioadenosine nucleosidase | 5-Methylthioadenosine + H2O → 5-Methylthio-D-ribose + Adenine | cytosol | 3.2.2.16 | A1S7_RS20360 and A1S7_RS20360 | -
MTRK: 5-methylthioribose kinase | 5-Methylthio-D-ribose + ATP → 5-Methylthio-5-deoxy-D-ribose 1-phosphate + ADP + H+ | cytosol | 2.7.1.100 | A1S7_RS21760 or WP_000132325.1 | -
MTRI: 5-Methylthioribose-1-Phosphate Isomerase | 5-Methylthio-5-deoxy-D-ribose 1-phosphate ⇌ 5-Methylthio-5-deoxy-D-ribulose 1-phosphate | cytosol | 5.3.1.23 | WP_001022015.1 or A1S7_RS21755 | -
P5CRyr: L-ProlineNADP+ 5-oxidoreductase | NADP+ + L-proline ⇌ 1-Pyrroline-5-carboxylate + 2 H+ + NADPH | cytosol | 1.5.1.2 | WP_001295822.1 or A1S7_RS19305 | -
PRO1x: L-ProlineNAD+ 5-Oxidoreductase | NAD+ + L-proline → 1-Pyrroline-5-carboxylate + 2 H+ + NADH | cytosol | 1.5.1.2, 1.5.99.8 | WP_001295822.1 or A1S7_RS19305 | -
PROD2: Proline Dehydrogenase | FAD + L-proline → 1-Pyrroline-5-carboxylate + FADH2 + H+ | cytosol | 1.5.-.-, 1.5.99.8 | A1S7_RS15940 | -
PROD3: Proline dehydrogenase (trans-4-Hydroxy-L-proline) | trans-4-hydroxy-L-proline + FAD ⇌ L-1-Pyrroline-3-hydroxy-5-carboxylate + FADH2 + H+ | cytosol | 1.5.99.8 | A1S7_RS15940 | -
GSPMDA: Glutathionylspermidine amidase | Glutathionylspermidine + H2O → Reduced glutathione + Spermidine | cytosol | 3.5.1.78 | A1S7_RS05360 | -
GSPMDS: Glutathionylspermidine synthetase | ATP + Reduced glutathione + Spermidine → ADP + Glutathionylspermidine + H+ + phosphate | cytosol | 6.3.1.8 | A1S7_RS05360 | -
SPMDAT1: Spermidine acetyltransferase | Acetyl-CoA + Spermidine → N(1)-acetylspermidinium(2+) + CoA + H+ | cytosol | 2.3.1.57 | WP_001138584.1 or A1S7_RS13160 | -
SPMDAT2: Spermidine acetyltransferase (N8) | Acetyl-CoA + Spermidine → CoA + H+ + N(8)-acetylspermidinium(2+) | cytosol | 2.3.1.57, 2.6.1.29 | WP_001138584.1 or A1S7_RS13160 | -